Path2Models BMID000000141442: Glucosinolate biosynthesis
Organism: Mycobacterium vanbaalenii (strain DSM 7251 / PYR-1)
3 reactions and 4 genes.
The model assigns no subsystems; reactions are grouped by the KEGG pathway of their KEGG reaction, so a group may be only a fragment of its pathway. Arrows are two-way because the pipeline did not curate directions.

reaction | equation | compartment | EC | gene rule | PMID
L-Valine:2-oxoglutarate aminotransferase | 3-methyl-2-oxobutanoate + L-glutamate ⇌ L-valine zwitterion + 2-oxoglutarate | intracellular | 2.6.1.42, 2.6.1.6 | Mvan_3573 or Mvan_4516 or Mvan_0618 or MetaCyc_GIWR_3599_MONOMER | -
L-Isoleucine:2-oxoglutarate aminotransferase | 2-oxoglutarate + L-isoleucine zwitterion ⇌ (S)-3-methyl-2-oxovalerate + L-glutamate | intracellular | 2.6.1.42, 2.6.1.67 | Mvan_3573 or Mvan_4516 or MetaCyc_GIWR_3599_MONOMER | -
L-Leucine:2-oxoglutarate aminotransferase | 4-methyl-2-oxopentanoate + L-glutamate ⇌ L-leucine zwitterion + 2-oxoglutarate | intracellular | 2.6.1.42, 2.6.1.6, 2.6.1.67 | Mvan_3573 or Mvan_4516 or MetaCyc_GIWR_3599_MONOMER | -

Genes: Mvan_3573, Mvan_4516, Mvan_0618, MetaCyc_GIWR_3599_MONOMER